GCA_003697165.2 (dienerlab/2026_strain_course): L-lysine biosynthesis III
Organism: an organism or community that the file does not name
6 reactions and 8 genes.

1. meso-2,6-diaminoheptanedioate carboxy-lyase (L-lysine-forming), EC 4.1.1.20
   H+ + meso-2,6-Diaminopimelate → CO2 + L-Lysine  (cytosol)
   Genes: CP033092_2_940
   KEGG R00451; MetaNetX MNXR97141

2. ATP:L-aspartate 4-phosphotransferase, EC 2.7.2.4
   ATP + L-Aspartate ⇌ ADP + 4-Phospho-L-aspartate  (cytosol)
   Genes: CP033092_2_3767 or CP033092_2_4257 or CP033092_2_4348
   KEGG R00480; MetaNetX MNXR96085

3. L-Aspartate-4-semialdehyde:NADP+ oxidoreductase (phosphorylating), EC 1.2.1.11
   Phosphate + NADP + L-Aspartate4-semialdehyde ⇌ H+ + NADPH + 4-Phospho-L-aspartate  (cytosol)
   Genes: CP033092_2_1522 or CP033092_2_285
   KEGG R02291; MetaNetX MNXR96039

4. L-Aspartate-4-semialdehyde hydro-lyase (adding pyruvate and cyclizing), EC 4.3.3.7
   Pyruvate + L-Aspartate4-semialdehyde → H2O + H+ + (2S,4S)-4-Hydroxy-2,3,4,5-tetrahydrodipicolinate  (cytosol)
   Genes: CP033092_2_1334

5. 2,3,4,5-Tetrahydrodipicolinate:NAD+ oxidoreductase, EC 1.17.1.8
   H+ + NADH + (2S,4S)-4-Hydroxy-2,3,4,5-tetrahydrodipicolinate → H2O + NAD + tetrahydrodipicolinate  (cytosol)
   Genes: CP033092_2_3740

6. 2,3,4,5-Tetrahydrodipicolinate:NADP+ oxidoreductase, EC 1.17.1.8
   H+ + NADPH + (2S,4S)-4-Hydroxy-2,3,4,5-tetrahydrodipicolinate → H2O + NADP + tetrahydrodipicolinate  (cytosol)
   Genes: CP033092_2_3740

Genes: CP033092_2_940, CP033092_2_3767, CP033092_2_4257, CP033092_2_4348, CP033092_2_1522, CP033092_2_285, CP033092_2_1334, CP033092_2_3740